A KEGG organism pathway
Organism: Streptococcus salivarius HSISS4 (Prokaryotes > Bacteria > Bacilli > Streptococcus)
Projected from a reference pathway through KEGG orthologs, so not all of it need apply to this organism.

[Reactions]
  L-Glutamate <=> Ammonia + 2-Oxoglutarate. L-Glutamate + NADP+ + H2O <=> 2-Oxoglutarate + Ammonia + NADPH + H+ (R00248, EC 1.4.1.4). Catalysed by glutamate dehydrogenase (NADP+): gdhA (HSISS4_00344).
  L-Glutamate => L-Glutamine. ATP + L-Glutamate + Ammonia <=> ADP + Orthophosphate + L-Glutamine (R00253, EC 6.3.1.2). Catalysed by glutamine synthetase: gnlA (HSISS4_01683).
  L-Glutamine => Ammonia + L-Glutamate. L-Glutamine + H2O <=> L-Glutamate + Ammonia (R00256, EC 6.3.5.5). Catalysed by carbamoyl-phosphate synthase large subunit: carB (HSISS4_00444); carbamoyl-phosphate synthase small subunit: carA (HSISS4_00443).
  L-Glutamine => Carbamoyl phosphate. 2 ATP + L-Glutamine + HCO3- + H2O <=> 2 ADP + Orthophosphate + L-Glutamate + Carbamoyl phosphate (R00575, EC 6.3.5.5). Catalysed by carbamoyl-phosphate synthase large subunit: carB; carbamoyl-phosphate synthase small subunit: carA.
  2-Oxoglutaramate => 2-Oxoglutarate. 2-Oxoglutaramate + H2O <=> 2-Oxoglutarate + Ammonia (R00269, EC 3.5.1.3). Catalysed by omega-amidase: HSISS4_00382.
  L-Glutamine => D-Glucosamine 6-phosphate. L-Glutamine + D-Fructose 6-phosphate <=> L-Glutamate + D-Glucosamine 6-phosphate (R00768, EC 2.6.1.16). Catalysed by glutamine---fructose-6-phosphate transaminase (isomerizing): glmS (HSISS4_01060).
  L-Glutamine => 5-Phosphoribosylamine. 5-Phosphoribosylamine + Diphosphate + L-Glutamate <=> L-Glutamine + 5-Phospho-alpha-D-ribose 1-diphosphate + H2O (R01072, EC 2.4.2.14). Catalysed by amidophosphoribosyltransferase: purF (HSISS4_00024).
  L-Alanine <=> Pyruvate. L-Alanine + 2-Oxoglutarate <=> Pyruvate + L-Glutamate (R00258, EC 2.6.1.2). Catalysed by alanine-synthesizing transaminase: aspC2B (HSISS4_01549).
  Pyruvate => L-Alanine. L-Alanine + NAD+ + H2O <=> Pyruvate + Ammonia + NADH + H+ (R00396, EC 1.4.1.1). Catalysed by alanine dehydrogenase: HSISS4_00466.
  2-Oxosuccinamate => Oxaloacetate. 2-Oxosuccinamate + H2O <=> Oxaloacetate + Ammonia (R00348, EC 3.5.1.3). Catalysed by omega-amidase: HSISS4_00382.
  L-Aspartate => L-Asparagine. ATP + L-Aspartate + Ammonia <=> AMP + Diphosphate + L-Asparagine (R00483, EC 6.3.1.1). Catalysed by aspartate--ammonia ligase: asnA (HSISS4_00303).
  L-Asparagine => L-Aspartate. L-Asparagine + H2O <=> L-Aspartate + Ammonia (R00485, EC 3.5.1.1). Catalysed by L-asparaginase: ansB (HSISS4_01625).
  L-Asparagine => 2-Oxosuccinamate. L-Asparagine + 2-Oxo acid <=> 2-Oxosuccinamate + L-Amino acid (R01346, EC 2.6.1.14). Catalysed by asparagine---oxo-acid transaminase: aspC1 (HSISS4_01082).
  L-Aspartate => N6-(1,2-Dicarboxyethyl)-AMP. GTP + IMP + L-Aspartate <=> GDP + Orthophosphate + N6-(1,2-Dicarboxyethyl)-AMP (R01135, EC 6.3.4.4). Catalysed by adenylosuccinate synthase: purA (HSISS4_01829).
  N6-(1,2-Dicarboxyethyl)-AMP => Fumarate. N6-(1,2-Dicarboxyethyl)-AMP <=> Fumarate + AMP (R01083, EC 4.3.2.2). Catalysed by adenylosuccinate lyase: purB1 (HSISS4_00035).
  L-Aspartate => N-Carbamoyl-L-aspartate. Carbamoyl phosphate + L-Aspartate <=> Orthophosphate + N-Carbamoyl-L-aspartate (R01397, EC 2.1.3.2). Catalysed by aspartate carbamoyltransferase catalytic subunit: pyrB (HSISS4_00442).
  L-Aspartate => N-(L-Arginino)succinate. ATP + L-Citrulline + L-Aspartate <=> AMP + Diphosphate + N-(L-Arginino)succinate (R01954, EC 6.3.4.5). Catalysed by argininosuccinate synthase: argG (HSISS4_01714).
  N-(L-Arginino)succinate => Fumarate. N-(L-Arginino)succinate <=> Fumarate + L-Arginine (R01086, EC 4.3.2.1). Catalysed by argininosuccinate lyase: argH (HSISS4_01713).

The pathway described above: Alanine, aspartate and glutamate metabolism - Streptococcus salivarius HSISS4
KEGG pathway ssah00250
Class: Metabolism > Amino acid metabolism
